CoolingWater_MM_SEED_model (rprops/Ramlibacter--CW), a genome-scale metabolic model of an organism or community that the file does not name: subsystems with one or two reactions
The model file names no subsystems; reactions are grouped by the subsystem or pathway that their identifiers have in BiGG, VMH, KEGG or MetaCyc, so a group may be only a fragment of its pathway.

Flavone and flavonol biosynthesis
- UDP-apiose + Cosmetin ⇌ UDP + Apiin in the cytosol_1. UDP apiose apigenin 7 O beta D glucoside 2 O beta D apiofuranosyltransferase c1 (EC 2.4.2.25), encoded by Ga0182881_108912.
- UDP-apiose + Cosmetin ⇌ UDP + Apiin in the cytosol_2. UDP apiose apigenin 7 O beta D glucoside 2 O beta D apiofuranosyltransferase c2 (EC 2.4.2.25), encoded by Ga0182890_10425.

2-deoxy-D-glucose 6-phosphate degradation
- NAD + 2-Deoxy-D-gluconate ⇌ NADH + H+ + 3-Dehydro-2-deoxy-D-gluconate in the cytosol_1. 2-deoxy-D-gluconate 3-dehydrogenase (EC 1.1.1.125), encoded by Ga0182881_10655.
- NAD + 2-Deoxy-D-gluconate ⇌ NADH + H+ + 3-Dehydro-2-deoxy-D-gluconate in the cytosol_3. 2-deoxy-D-gluconate 3-dehydrogenase (EC 1.1.1.125), encoded by Ga0182879_1047119.

acetyl-CoA fermentation to butanoate II
- NADP + 3-Hydroxybutanoyl-CoA ⇌ NADPH + 2 H+ + Acetoacetyl-CoA in the cytosol_1. S 3 Hydroxybutanoyl CoA NADP plus oxidoreductase c1 (EC 1.1.1.157, 1.1.1.36), encoded by Ga0182881_114037.
- NADP + 3-Hydroxybutanoyl-CoA ⇌ NADPH + 2 H+ + Acetoacetyl-CoA in the cytosol_2. S 3 Hydroxybutanoyl CoA NADP plus oxidoreductase c2 (EC 1.1.1.157, 1.1.1.36), encoded by Ga0182890_10217.

Indole alkaloid biosynthesis
- S-Adenosyl-L-methionine + 16-Methoxy-2,3-dihydro-3-hydroxytabersonine ⇌ S-Adenosyl-homocysteine + H+ + Deacetoxyvindoline in the cytosol_1. S Adenosyl L methionine 16 methoxy 2 3 dihydro 3 hydroxytabersonine N methyltransferase c1 (EC 2.1.1.99), encoded by Ga0182881_10469.

Penicillin and cephalosporin biosynthesis
- H2O + Penam ⇌ H+ + Penicilloic acid in the cytosol_1. Penicillin hydrolase c1 (EC 3.5.2.6), encoded by Ga0182881_110757 or Ga0182881_104710 or Ga0182881_105515 or Ga0182881_111915 or Ga0182881_111610.
- H2O + Penam ⇌ H+ + Penicilloic acid in the cytosol_2. Penicillin hydrolase c2 (EC 3.5.2.6), encoded by Ga0182890_106298.

dibenzothiophene desulfurization
- H2O + 2'-Hydroxybiphenyl-2-sulfinate ⇌ Sulfite + 2-Biphenylol in the cytosol_1. 2 hydroxybiphenyl 2 sulfinate sulfohydrolase c1 (EC 3.13.1.3), encoded by Ga0182881_107631.

lactose degradation II
- H2O + 3-Ketolactose ⇌ beta-D-Glucose + 3-Keto-beta-D-galactose in the cytosol_1. 3 Ketolactose galactohydrolase c1 (EC 3.2.1.23), encoded by Ga0182881_101341.
- H2O + 3-Ketolactose ⇌ beta-D-Glucose + 3-Keto-beta-D-galactose in the cytosol_3. 3 Ketolactose galactohydrolase c3 (EC 3.2.1.23), encoded by Ga0182879_106322.

enterobacterial common antigen biosynthesis
- UDP-N-acetylglucosamine + Undecaprenylphosphate ⇌ UMP + Undecaprenyl diphospho N-acetyl-glucosamine in the cytosol_1. UDP N acetyl D glucosamine undecaprenyl phosphate N acetyl D glucosamine phosphotransferase c1 (EC 2.7.8.33), encoded by Ga0182881_111146.
- UDP-N-acetylglucosamine + Undecaprenylphosphate ⇌ UMP + Undecaprenyl diphospho N-acetyl-glucosamine in the cytosol_3. UDP N acetyl D glucosamine undecaprenyl phosphate N acetyl D glucosamine phosphotransferase c3 (EC 2.7.8.33), encoded by Ga0182879_1062126.

pyruvate fermentation to hexanol (engineered)
- NADH + H+ + (2E)-Hexenoyl-CoA → NAD + Hexanoyl-CoA in the cytosol_1. trans 2 hexenoyl CoA reductase NAD plus c1 (EC 1.3.1.44), encoded by Ga0182881_110770.
- NADH + H+ + (2E)-Hexenoyl-CoA → NAD + Hexanoyl-CoA in the cytosol_2. trans 2 hexenoyl CoA reductase NAD plus c2 (EC 1.3.1.44), encoded by Ga0182890_108346.

L-lysine biosynthesis V
- NADPH + H+ + N2-Acetyl-L-aminoadipyl-delta-phosphate → NADP + Phosphate + N2-Acetyl-L-aminoadipate semialdehyde in the cytosol_1. rxn04658 (EC 1.2.1.-), encoded by Ga0182881_1107106.
- NADPH + H+ + N2-Acetyl-L-aminoadipyl-delta-phosphate → NADP + Phosphate + N2-Acetyl-L-aminoadipate semialdehyde in the cytosol_3. rxn04658 (EC 1.2.1.-), encoded by Ga0182879_1051117.

Sesquiterpenoid and triterpenoid biosynthesis
- Farnesyldiphosphate ⇌ PPi + H+ + alpha-Farnesene in the cytosol_1. 2E 6E farnesyl diphosphate lyase 3E 6E alpha farnesene forming c1 (EC 4.2.3.46), encoded by Ga0182881_109329.
- Farnesyldiphosphate ⇌ PPi + H+ + alpha-Farnesene in the cytosol_2. 2E 6E farnesyl diphosphate lyase 3E 6E alpha farnesene forming c2 (EC 4.2.3.46), encoded by Ga0182890_10991.

Styrene degradation
- H2O + Acrylamide → NH3 + Acrylate in the cytosol_1. AMID5 (EC 3.5.1.4), encoded by Ga0182881_11331.

superpathway of histidine, purine, and pyrimidine biosynthesis
- S-Dihydroorotate + Ubiquinone-8 → Orotate + Ubiquinol-8 in the cytosol_1. S dihydroorotate quinone oxidoreductase c1 (EC 1.3.3.1, 1.3.5.2), encoded by Ga0182881_105641.
- S-Dihydroorotate + Ubiquinone-8 → Orotate + Ubiquinol-8 in the cytosol_3. S dihydroorotate quinone oxidoreductase c3 (EC 1.3.3.1, 1.3.5.2), encoded by Ga0182879_1047103.

sedoheptulose bisphosphate bypass
- ATP + Sedoheptulose7-phosphate ⇌ ADP + H+ + Sedoheptulose 1,7-bisphosphate in the cytosol_1. ATP Sedoheptulose 7 phosphate 1 phosphotransferase c1 (EC 2.7.1.11), encoded by Ga0182881_10482.
- ATP + Sedoheptulose7-phosphate ⇌ ADP + H+ + Sedoheptulose 1,7-bisphosphate in the cytosol_2. ATP Sedoheptulose 7 phosphate 1 phosphotransferase c2 (EC 2.7.1.11), encoded by Ga0182890_110116.

Monoterpenoid biosynthesis
- H2O + Geranyldiphosphate ⇌ PPi + H+ + Linalool in the cytosol_1. geranyl diphosphate diphosphate lyase 3R linalool forming c1 (EC 4.2.3.26), encoded by Ga0182881_101024.
- H2O + Geranyldiphosphate ⇌ PPi + H+ + Linalool in the cytosol_2. geranyl diphosphate diphosphate lyase 3R linalool forming c2 (EC 4.2.3.26), encoded by Ga0182890_11758.

Biosynthesis of siderophore group nonribosomal peptides
- H2O + Isochorismate → Pyruvate + 2,3-Dihydroxy-2,3-dihydrobenzoate in the cytosol_2. Isochorismate pyruvate hydrolase c2 (EC 3.3.2.1), encoded by Ga0182890_109212.
- H2O + Isochorismate → Pyruvate + 2,3-Dihydroxy-2,3-dihydrobenzoate in the cytosol_3. Isochorismate pyruvate hydrolase c3 (EC 3.3.2.1), encoded by Ga0182879_104311.

citrate lyase activation
- ATP + Dephospho-CoA ⇌ Adenine + 2'-(5''-triphosphoribosyl)-3'-dephospho-CoA in the cytosol_2. ATP 3 dephospho CoA 5 triphosphoribosyltransferase c2 (EC 2.4.2.52, 2.7.8.25), encoded by Ga0182890_106404 or Ga0182890_11839.
- ATP + Dephospho-CoA ⇌ Adenine + 2'-(5''-triphosphoribosyl)-3'-dephospho-CoA in the cytosol_3. ATP 3 dephospho CoA 5 triphosphoribosyltransferase c3 (EC 2.4.2.52, 2.7.8.25), encoded by Ga0182879_109331.

catechol degradation to beta-ketoadipate
- Muconolactone ⇌ H+ + cis,cis-Muconate in the cytosol_2. 2 5 Dihydro 5 oxofuran 2 acetate lyase decyclizing c2 (EC 5.5.1.1), encoded by Ga0182890_12135.

succinoglycan biosynthesis
- UDP-galactose + Undecaprenylphosphate ⇌ UMP + alpha-D-Galactosyl-diphosphoundecaprenol in the cytosol_2. UDP galactose undecaprenyl phosphate galactose phosphotransferase c2 (EC 2.7.8.6), encoded by Ga0182890_1159.

Taurine and hypotaurine metabolism
- L-Arginine + Taurine ⇌ Ornithine + Taurocyamine in the cytosol_2. L arginine taurine amidinotransferase c2 (EC 2.1.4.1), encoded by Ga0182890_111105.
- H+ + L-Cysteate ⇌ CO2 + Taurine in the cytosol_3. 3 Sulfo L alanine carboxy lyase taurine forming c3 (EC 4.1.1.-, 4.1.1.15, 4.1.1.29), encoded by Ga0182879_101312.

rubber biosynthesis
- Isopentenyldiphosphate + Farnesyldiphosphate → PPi + H+ + trans,trans,cis-Geranylgeranyl diphosphate in the cytosol_2. Farnesyl diphosphate Isopentenyl diphosphate farnesyl cistransferase c2 (EC 2.5.1.-), encoded by Ga0182890_10826.
- Isopentenyldiphosphate + Farnesyldiphosphate → PPi + H+ + trans,trans,cis-Geranylgeranyl diphosphate in the cytosol_3. Farnesyl diphosphate Isopentenyl diphosphate farnesyl cistransferase c3 (EC 2.5.1.-), encoded by Ga0182879_10125.

heterolactic fermentation
- NAD + 6-Phospho-D-gluconate ⇌ NADH + CO2 + D-Ribulose5-phosphate in the cytosol_2. rxn11040 (EC 1.1.1.343, 1.1.1.44), encoded by Ga0182890_10896.

superpathway of phospholipid biosynthesis II (plants)
- CTP + N-Methylethanolamine phosphate ⇌ PPi + CDP-N-methylethanolamine in the cytosol_2. CTP N methylethanolamine phosphate cytidylyltransferase c2 (EC 2.7.7.57), encoded by Ga0182890_107205.
- CTP + N-Methylethanolamine phosphate ⇌ PPi + CDP-N-methylethanolamine in the cytosol_3. CTP N methylethanolamine phosphate cytidylyltransferase c3 (EC 2.7.7.57), encoded by Ga0182879_107026.

superpathway of cytosolic glycolysis (plants), pyruvate dehydrogenase and TCA cycle
- NAD + CoA + 2-Oxoglutarate ⇌ NADH + CO2 + Succinyl-CoA in the cytosol_2. 2 Oxoglutarate dehydrogenase complex c2 (EC 1.2.1.M9, 1.2.4.2, 1.8.1.4), encoded by Ga0182890_10791 or Ga0182890_10792.

L-cysteine degradation III
- HCN + Mercaptopyruvate ⇌ Pyruvate + H+ + Thiocyanate in the cytosol_2. 3 mercaptopyruvate cyanide sulfurtransferase c2 (EC 2.8.1.2), encoded by Ga0182890_106105.

pentose phosphate pathway (oxidative branch) I
- NADP + D-glucose-6-phosphate ⇌ NADPH + H+ + 6-phospho-D-glucono-1-5-lactone in the cytosol_2. D glucose 6 phosphate NADP plus 1 oxidoreductase c2 (EC 1.1.1.363, 1.1.1.49), encoded by Ga0182890_10897.
- NADP + D-glucose-6-phosphate ⇌ NADPH + H+ + 6-phospho-D-glucono-1-5-lactone in the cytosol_3. D glucose 6 phosphate NADP plus 1 oxidoreductase c3 (EC 1.1.1.363, 1.1.1.49), encoded by Ga0182879_107917.

(aminomethyl)phosphonate degradation
- H2O + PPi → 2 Phosphate + H+ in the cytosol_3. diphosphate phosphohydrolase c3 (EC 3.6.1.1), encoded by Ga0182879_101269.

L-idonate degradation
- NAD + GLCN ⇌ NADH + H+ + 5-Dehydrogluconate in the cytosol_3. D Gluconate NAD plus 5 oxidoreductase c3 (EC 1.1.1.69), encoded by Ga0182879_11026.
- NADP + GLCN ⇌ NADPH + H+ + 5-Dehydrogluconate in the cytosol_3. D Gluconate NADP plus 5 oxidoreductase c3 (EC 1.1.1.69), encoded by Ga0182879_11026.

poly(ribitol phosphate) wall teichoic acid biosynthesis I (B. subtilis)
- UDP-N-acetyl-D-mannosamine + Undecaprenyl diphospho N-acetyl-glucosamine ⇌ UDP + N-Acetyl-beta-D-mannosaminyl-1,4-N-acetyl-D- glucosaminyldiphosphoundecaprenol in the cytosol_3. UDP N acetyl D mannosamine N acetyl beta D glucosaminyldiphosphoundecaprenol beta 1 4 N acetylmannosaminyltransferase c3 (EC 2.4.1.187), encoded by Ga0182879_10248.

N-methyl-Δ1-pyrrolinium cation biosynthesis
- H2O + O2 + N-Methylputrescine ⇌ NH3 + H2O2 + 4-Methylaminobutanal in the cytosol_3. rxn03639 (EC 1.4.3.21, 1.4.3.22), encoded by Ga0182879_10116.

Steroid hormone biosynthesis
- H2O + Dehydroepiandrosterone sulfate ⇌ Sulfate + H+ + DHA in the cytosol_3. 3beta Hydroxyandrost 5 en 17 one 3 sulfate sulfohydrolase c3 (EC 3.1.6.2), encoded by Ga0182879_100513.

Ether lipid metabolism
- CMP + 2 H+ + Plasmenylethanolamine ⇌ CDPethanolamine + 1-Alkenyl-2-acylglycerol in the cytosol_3. rxn07261 (EC 2.7.8.1), encoded by Ga0182879_110016.
- CDPethanolamine + 1-Alkyl-2-acylglycerol ⇌ CMP + 2 H+ + 1-Alkyl-2-acylglycerophosphoethanolamine in the cytosol_3. CDPethanolamine 1 alkyl 2 acylglycerol ethanolaminephosphotransferase c3 (EC 2.7.8.1), encoded by Ga0182879_110016.

D-Arginine and D-ornithine metabolism
- Ornithine ⇌ D-Ornithine in the cytosol_3. ornithine racemase c3 (EC 5.1.1.10, 5.1.1.12, 5.1.1.9), encoded by Ga0182879_104747.
- L-Arginine ⇌ D-Arginine in the cytosol_3. arginine racemase c3 (EC 5.1.1.9), encoded by Ga0182879_104747.

choline-O-sulfate degradation
- H2O + Choline sulfate → Sulfate + H+ + Choline in the cytosol_3. Choline sulfate sulfohydrolase c3 (EC 3.1.6.6), encoded by Ga0182879_100513.

Dioxin degradation
- NADH + O2 + 2 H+ + SALC → H2O + NAD + CO2 + Catechol in the cytosol_3. salicylate NADH oxygen oxidoreductase 1 hydroxylating decarboxylating c3 (EC 1.14.13.1), encoded by Ga0182879_109837.

Tropane, piperidine and pyridine alkaloid biosynthesis
- O2 + N-Methylputrescine ⇌ NH3 + H2O2 + 1-Methylpyrrolinium in the cytosol_3. primary amine oxidase c3 (EC 1.4.3.21), encoded by Ga0182879_10116.
- H2O + O2 + Cadaverine ⇌ NH3 + H2O2 + 5-Aminopentanal in the cytosol_3. primary amine oxidase c3 (EC 1.4.3.21), encoded by Ga0182879_10116.

Retinol metabolism
- O2 + beta-Carotene ⇌ 2 Retinal in the cytosol_3. beta Carotene oxygen 15 15 oxidoreductase bond cleaving c3 (EC 1.13.11.63, 1.14.99.36), encoded by Ga0182879_103036.
- NAD + Retinol ⇌ NADH + H+ + Retinal in the cytosol_3. retinol NAD plus oxidoreductase c3 (EC 1.1.1.1, 1.1.1.105), encoded by Ga0182879_101648 or Ga0182879_101365 or Ga0182879_109839.

Metabolism of xenobiotics by cytochrome P450
- NADH + H+ + Chloral hydrate ⇌ H2O + NAD + Trichloroethanol in the cytosol_3. trichloroethanol NAD plus oxidoreductase c3 (EC 1.1.1.1), encoded by Ga0182879_101648 or Ga0182879_109839 or Ga0182879_101365.

L-valine degradation I
- FADH2 + Methacrylyl-CoA → FAD + H+ + Isobutyryl-CoA in the cytosol_3. isobutyryl CoA dehydrogenase c3 (EC 1.3.8.-), encoded by Ga0182879_110242.

L-leucine degradation I
- NAD + CoA + 4MOP → CO2 + NADH + Isovaleryl-CoA in the cytosol_3. 4 methyl 2 oxopentanoate NAD plus oxidoreductase CoA mehtylpropanoylating c3 (EC 1.2.1.25), encoded by unknown gene.
- 4MOP + NAD + CoA → NADH + Isovaleryl-CoA + CO2 in the cytosol_1. 4 methyl 2 oxopentanoate NAD plus oxidoreductase CoA mehtylpropanoylating c1 (EC 1.2.1.25), encoded by unknown gene.

superpathway of ergosterol biosynthesis I
- 2 Farnesyldiphosphate + NADPH → H+ + 2 PPi + NADP + Supraene in the cytosol_3. squalene synthase c3 (EC 2.5.1.21), encoded by unknown gene.
- 2 PPi + H+ + Supraene + NADP → 2 Farnesyldiphosphate + NADPH in the cytosol_1. squalene synthase c1 (EC 2.5.1.21), encoded by unknown gene.

L-isoleucine degradation I
- CoA + 3MOP + NAD → 2-Methylbutyryl-CoA + NADH + CO2 in the cytosol_1. S 3 methyl 2 oxopentanoate NAD plus 2 oxidoreductase CoA methylbutanoylating c1 (EC 1.2.1.-, 1.2.1.25), encoded by unknown gene.
- 2-Methylbutyryl-CoA + NADH + CO2 → 3MOP + CoA + NAD in the cytosol_2. S 3 methyl 2 oxopentanoate NAD plus 2 oxidoreductase CoA methylbutanoylating c2 (EC 1.2.1.-, 1.2.1.25), encoded by unknown gene.

oxalate biosynthesis
- H2O + Oxaloacetate → H+ + Oxalate + Acetate in the cytosol_2. Oxaloacetate acetylhydrolase c2 (EC 3.7.1.1), encoded by unknown gene.

NAD/NADH phosphorylation and dephosphorylation
- H+ + NADPH + ADP → ATP + NADH in the cytosol_1. ATP NADH 2 phosphotransferase c1 (EC 2.7.1.86), encoded by unknown gene.

pyruvate fermentation to acetoin III
- ACTN → 2 Acetaldehyde in the cytosol_3. Acetaldehyde condensation c3, encoded by unknown gene.